Peptidoglycan biosynthesis in Latilactobacillus sakei
Subsystem of Lactobacillus sakei strain RI-496 (Tjmoutinho/Lactobacillus), a genome-scale metabolic model of Latilactobacillus sakei. It holds 7 reactions and 5 genes.
The model file names no subsystems; reactions are grouped by the subsystem or pathway that their identifiers have in BiGG, VMH, KEGG or MetaCyc, so a group may be only a fragment of its pathway.

- ATP + L-Lysine + UDP-N-acetylmuramoyl-L-alanyl-D-glutamate <-> ADP + Phosphate + H+ + UDP-N-acetylmuramoyl-L-alanyl-D-glutamyl-L-lysine in the cytosol. UDP-N-acetylmuramoyl-L-alanyl-D-glutamate:L-lysine gamma-ligase (ADP-forming) (EC 6.3.2.7), encoded by 1599__SBML_DOT?SBML_DOT__peg_._312.
- H2O + Bactoprenyl diphosphate -> Phosphate + 2 H+ + Undecaprenylphosphate in the cytosol. Undecaprenyl-diphosphate phosphohydrolase (EC 3.6.1.27), encoded by 1599__SBML_DOT?SBML_DOT__peg_._1163.
- Undecaprenylphosphate + UDPMurAc(oyl-L-Ala-D-gamma-Glu-L-Lys-D-Ala-D-Ala) <-> UMP + MurAc(oyl-L-Ala-D-gamma-Glu-L-Lys-D-Ala-D-Ala)-diphospho- undecaprenol in the cytosol. UDPMurAc(oyl-L-Ala-D-gamma-Glu-L-Lys-D-Ala-D-Ala):undecaprenyl-phosphate phospho-N-acetylmuramoyl-pentapeptide-transferase (EC 2.7.8.13), encoded by 1599__SBML_DOT?SBML_DOT__peg_._1430.
- Undecaprenylphosphate + UDP-N-acetylmuramoyl-L-alanyl-D-glutamyl-6-carboxy-L-lysyl-D-alanyl- D-alanine <-> UMP + Undecaprenyl-diphospho-N-acetylmuramoyl-L-alanyl-D-glutamyl-meso-2-6-diaminopimeloyl-D-alanyl-D-alanine in the cytosol. UDP-N-acetylmuramoyl-L-alanyl-gamma-D-glutamyl-meso-2,6-diaminopimeloyl-D-alanyl-D-alanine:undecaprenyl-phosphate phospho-N-acetylmuramoyl-pentapeptide-transferase (EC 2.7.8.13), encoded by 1599__SBML_DOT?SBML_DOT__peg_._1430.
- UDP-N-acetylglucosamine + Undecaprenyl-diphospho-N-acetylmuramoyl-L-alanyl-D-glutamyl-meso-2-6-diaminopimeloyl-D-alanyl-D-alanine <-> UDP + Undecaprenyl-diphospho-N-acetylmuramoyl--N-acetylglucosamine-L-ala-D-glu-meso-2-6-diaminopimeloyl-D-ala-D-ala in the cytosol. UDP-N-acetyl-D-glucosamine:undecaprenyl-diphospho-N-acetylmuramoyl-L-alanyl-gamma-D-glutamyl-meso-2,6-diaminopimeloyl-D-alanyl-D-alanine 4-beta-N-acetylglucosaminlytransferase (EC 2.4.1.227), encoded by 1599__SBML_DOT?SBML_DOT__peg_._1428.
- UDP-N-acetylglucosamine + MurAc(oyl-L-Ala-D-gamma-Glu-L-Lys-D-Ala-D-Ala)-diphospho- undecaprenol <-> UDP + Undecaprenyl-diphospho-N-acetylmuramoyl-(N-acetylglucosamine)-L-alanyl-gamma-D-glutamyl-L-lysyl-D-alanyl-D-alanine in the cytosol. UDP-N-acetyl-D-glucosamine:N-acetyl-alpha-D-muramyl(oyl-L-Ala-gamma-D-Glu-L-Lys-D-Ala-D-Ala)-diphosphoundecaprenol 4-beta-N-acetylglucosaminlytransferase (EC 2.4.1.227), encoded by 1599__SBML_DOT?SBML_DOT__peg_._1428.
- ATP + NH3 + Undecaprenyl-diphospho-N-acetylmuramoyl-(N-acetylglucosamine)-L-alanyl-gamma-D-glutamyl-L-lysyl-D-alanyl-D-alanine -> ADP + Phosphate + H+ + Undecaprenyl-diphospho-N-acetylmuramoyl-(N-acetylglucosamine)-L-alanyl-D-isoglutaminyl-L-lysyl-D-alanyl-D-alanine in the cytosol. Undecaprenyl-diphospho-N-acetylmuramoyl-(N-acetylglucosamine)-L-alanyl-gamma-D-glutamyl-L-lysyl-D-alanyl-D-alanine:ammonia ligase (ADP-forming) (EC 6.3.5.-), encoded by 1599__SBML_DOT?SBML_DOT__peg_._322.

Genes: 1599__SBML_DOT?SBML_DOT__peg_._1428, 1599__SBML_DOT?SBML_DOT__peg_._1430, 1599__SBML_DOT?SBML_DOT__peg_._312, 1599__SBML_DOT?SBML_DOT__peg_._322, 1599__SBML_DOT?SBML_DOT__peg_._1163